Metabolic pathways - Mycolicibacterium chitae (part 3 of 10)
KEGG pathway mcht01100
Organism: Mycolicibacterium chitae (Prokaryotes > Bacteria > Actinomycetota > Mycolicibacterium)
Genes are placed on KEGG's reference pathway by orthology. The organism may not use every step.

Methylcitrate cycle (module M00982, complete in this genome)
  Alternative to steps 2-3: 2-Methylcitrate <=> (Z)-But-2-ene-1,2,3-tricarboxylate. 2-Methylcitrate <=> (Z)-But-2-ene-1,2,3-tricarboxylate + H2O (R04424, EC 4.2.1.79). Catalysed by 2-methylcitrate dehydratase: MCHIJ_45260.
4) (Z)-But-2-ene-1,2,3-tricarboxylate <=> (2S,3R)-3-Hydroxybutane-1,2,3-tricarboxylate. (2S,3R)-3-Hydroxybutane-1,2,3-tricarboxylate <=> (Z)-But-2-ene-1,2,3-tricarboxylate + H2O (R04425, EC 4.2.1.99). Catalysed by aconitate hydratase A / 2-methylisocitrate dehydratase: acnA.
5) (2S,3R)-3-Hydroxybutane-1,2,3-tricarboxylate <=> Succinate. (2S,3R)-3-Hydroxybutane-1,2,3-tricarboxylate <=> Pyruvate + Succinate (R00409, EC 4.1.3.30). Catalysed by isocitrate/methylisocitrate lyase: aceA_1 (MCHIJ_03670), aceA_2 (MCHIJ_37130); methylisocitrate lyase: prpB (MCHIJ_45250).
6) Succinate <=> Fumarate. Reaction R02164 (sdhA_1, sdhA_2, MCHIJ_06790, sdhB, sdhC, MCHIJ_51400), as in step 8 of module M00009.
7) Fumarate <=> (S)-Malate. Reaction R01082 (fumC), as in step 9 of module M00009.
8) (S)-Malate <=> Oxaloacetate. Reaction R00342 (mdh), as in step 10 of module M00009. Alternatively: Reaction R00361 (mqo), as in step 10 of module M00009.

Trans-cinnamate degradation, trans-cinnamate => acetyl-CoA (module M00545, complete in this genome)
1) trans-Cinnamate <=> cis-3-(3-Carboxyethenyl)-3,5-cyclohexadiene-1,2-diol. trans-Cinnamate + Oxygen + NADH + H+ <=> cis-3-(3-Carboxyethenyl)-3,5-cyclohexadiene-1,2-diol + NAD+ (R06783, EC 1.14.12.19). Catalysed by 3-phenylpropionate/trans-cinnamate dioxygenase ferredoxin reductase component: MCHIJ_36620, MCHIJ_37920.
2) cis-3-(3-Carboxyethenyl)-3,5-cyclohexadiene-1,2-diol <=> trans-2,3-Dihydroxycinnamate. Reaction R06785. No gene is listed for this step.
3) From the substrate of step 1: trans-Cinnamate <=> trans-3-Hydroxycinnamate. Reaction R06781. No gene is listed for this step.
4) trans-3-Hydroxycinnamate <=> trans-2,3-Dihydroxycinnamate. trans-3-Hydroxycinnamate + Oxygen + NADH + H+ <=> trans-2,3-Dihydroxycinnamate + H2O + NAD+ (R06787, EC 1.14.13.127). Catalysed by 3-(3-hydroxy-phenyl)propionate hydroxylase: mhpA_1 (MCHIJ_29330), mhpA_2 (MCHIJ_29940).
5) trans-2,3-Dihydroxycinnamate <=> 2-Hydroxy-6-ketononatrienedioate. trans-2,3-Dihydroxycinnamate + Oxygen <=> 2-Hydroxy-6-ketononatrienedioate (R06788, EC 1.13.11.16). Catalysed by 2,3-dihydroxyphenylpropionate 1,2-dioxygenase: mhpB (MCHIJ_29340).
6) 2-Hydroxy-6-ketononatrienedioate <=> 2-Hydroxy-2,4-pentadienoate. 2-Hydroxy-6-ketononatrienedioate + H2O <=> 2-Hydroxy-2,4-pentadienoate + Fumarate (R06789, EC 3.7.1.14). Catalysed by 2-hydroxy-6-oxonona-2,4-dienedioate hydrolase: MCHIJ_29320.
7) 2-Hydroxy-2,4-pentadienoate <=> 4-Hydroxy-2-oxopentanoate. 2-Hydroxy-2,4-pentadienoate + H2O <=> 4-Hydroxy-2-oxopentanoate (R02601, EC 4.2.1.80). Catalysed by 2-keto-4-pentenoate hydratase: MCHIJ_19780.
8) 4-Hydroxy-2-oxopentanoate <=> Acetaldehyde. Acetaldehyde + Pyruvate <=> 4-Hydroxy-2-oxopentanoate (R00750, EC 4.1.3.39). Catalysed by 4-hydroxy 2-oxovalerate aldolase: bphI-2 (MCHIJ_19800).
9) Acetaldehyde <=> Acetyl-CoA. Acetaldehyde + CoA + NAD+ <=> Acetyl-CoA + NADH + H+ (R00228, EC 1.2.1.10). Catalysed by acetaldehyde dehydrogenase / alcohol dehydrogenase: MCHIJ_23130; acetaldehyde dehydrogenase: MCHIJ_19790.

Pyrimidine deoxyribonucleotide biosynthesis, UDP => dTTP (module M00938, complete in this genome)
1) UDP <=> dUDP. Reaction R02018 (nrdE, MCHIJ_08350, nrdF2), as in step 7 of module M00053.
2) dUDP <=> dUTP. Reaction R02331 (ndkA), as in step 8 of module M00053.
3) dUTP <=> dUMP. dUTP + H2O <=> dUMP + Diphosphate (R02100, EC 3.6.1.23). Catalysed by dUTP diphosphatase: dut (MCHIJ_43640).
4) dUMP <=> dTMP. dUMP + 5,10-Methylenetetrahydrofolate <=> Dihydrofolate + dTMP (R02101, EC 2.1.1.45). Catalysed by thymidylate synthase: thyA (MCHIJ_44280). Alternatively: 5,10-Methylenetetrahydrofolate + dUMP + NADPH + H+ <=> Tetrahydrofolate + dTMP + NADP+ (R06613, EC 2.1.1.148). Catalysed by thymidylate synthase (FAD): thyX (MCHIJ_44250).
5) dTMP <=> dTDP. ATP + dTMP <=> ADP + dTDP (R02094, EC 2.7.4.9). Catalysed by dTMP kinase: tmk (MCHIJ_50050).
6) dTDP <=> dTTP. ATP + dTDP <=> ADP + dTTP (R02093, EC 2.7.4.6). Catalysed by nucleoside-diphosphate kinase: ndkA.

UDP-MurNAc biosynthesis, Fru-6P => UDP-MurNAc (module M00995, complete in this genome)
1) D-Fructose 6-phosphate <=> D-Glucosamine 6-phosphate. L-Glutamine + D-Fructose 6-phosphate <=> L-Glutamate + D-Glucosamine 6-phosphate (R00768, EC 2.6.1.16). Catalysed by glutamine---fructose-6-phosphate transaminase (isomerizing): glmS (MCHIJ_52200).
2) D-Glucosamine 6-phosphate <=> alpha-D-Glucosamine 1-phosphate. alpha-D-Glucosamine 1-phosphate <=> D-Glucosamine 6-phosphate (R02060, EC 5.4.2.10). Catalysed by phosphoglucosamine mutase: glmM (MCHIJ_00310).
3) alpha-D-Glucosamine 1-phosphate <=> N-Acetyl-alpha-D-glucosamine 1-phosphate. Acetyl-CoA + alpha-D-Glucosamine 1-phosphate <=> CoA + N-Acetyl-alpha-D-glucosamine 1-phosphate (R05332, EC 2.3.1.157). Catalysed by bifunctional UDP-N-acetylglucosamine pyrophosphorylase / glucosamine-1-phosphate N-acetyltransferase: glmU (MCHIJ_24140).
4) N-Acetyl-alpha-D-glucosamine 1-phosphate <=> UDP-N-acetyl-alpha-D-glucosamine. UTP + N-Acetyl-alpha-D-glucosamine 1-phosphate <=> Diphosphate + UDP-N-acetyl-alpha-D-glucosamine (R00416, EC 2.7.7.23). Catalysed by bifunctional UDP-N-acetylglucosamine pyrophosphorylase / glucosamine-1-phosphate N-acetyltransferase: glmU.
5) UDP-N-acetyl-alpha-D-glucosamine <=> UDP-N-acetyl-3-(1-carboxyvinyl)-D-glucosamine. Phosphoenolpyruvate + UDP-N-acetyl-alpha-D-glucosamine <=> UDP-N-acetyl-3-(1-carboxyvinyl)-D-glucosamine + Orthophosphate (R00660, EC 2.5.1.7). Catalysed by UDP-N-acetylglucosamine 1-carboxyvinyltransferase: murA (MCHIJ_28130).
6) UDP-N-acetyl-3-(1-carboxyvinyl)-D-glucosamine <=> UDP-N-acetylmuramate. UDP-N-acetylmuramate + NAD+ <=> UDP-N-acetyl-3-(1-carboxyvinyl)-D-glucosamine + NADH + H+ (R03191, EC 1.3.1.98). Catalysed by UDP-N-acetylmuramate dehydrogenase: murB (MCHIJ_03520). Alternatively: UDP-N-acetylmuramate + NADP+ <=> UDP-N-acetyl-3-(1-carboxyvinyl)-D-glucosamine + NADPH + H+ (R03192, EC 1.3.1.98). Catalysed by UDP-N-acetylmuramate dehydrogenase: murB.

Shikimate pathway, phosphoenolpyruvate + erythrose-4P => chorismate (module M00022, complete in this genome)
1) Phosphoenolpyruvate + D-Erythrose 4-phosphate <=> 2-Dehydro-3-deoxy-D-arabino-heptonate 7-phosphate. Phosphoenolpyruvate + D-Erythrose 4-phosphate + H2O <=> 2-Dehydro-3-deoxy-D-arabino-heptonate 7-phosphate + Orthophosphate (R01826, EC 2.5.1.54). Catalysed by 3-deoxy-7-phosphoheptulonate synthase: aroG (MCHIJ_34540), MCHIJ_52020.
2) 2-Dehydro-3-deoxy-D-arabino-heptonate 7-phosphate <=> 3-Dehydroquinate. 2-Dehydro-3-deoxy-D-arabino-heptonate 7-phosphate <=> 3-Dehydroquinate + Orthophosphate (R03083, EC 4.2.3.4). Catalysed by 3-dehydroquinate synthase: aroB (MCHIJ_42190).
3) 3-Dehydroquinate <=> 3-Dehydroshikimate. 3-Dehydroquinate <=> 3-Dehydroshikimate + H2O (R03084, EC 4.2.1.10). Catalysed by 3-dehydroquinate dehydratase II: aroQ (MCHIJ_49590).
4) 3-Dehydroshikimate <=> Shikimate. Reaction R02413. No gene is listed for this step.
5) Shikimate <=> Shikimate 3-phosphate. ATP + Shikimate <=> ADP + Shikimate 3-phosphate (R02412, EC 2.7.1.71). Catalysed by shikimate kinase: aroK_2 (MCHIJ_42200).
6) Shikimate 3-phosphate <=> 5-O-(1-Carboxyvinyl)-3-phosphoshikimate. Phosphoenolpyruvate + Shikimate 3-phosphate <=> Orthophosphate + 5-O-(1-Carboxyvinyl)-3-phosphoshikimate (R03460, EC 2.5.1.19). Catalysed by 3-phosphoshikimate 1-carboxyvinyltransferase: aroA (MCHIJ_49850).
7) 5-O-(1-Carboxyvinyl)-3-phosphoshikimate <=> Chorismate. 5-O-(1-Carboxyvinyl)-3-phosphoshikimate <=> Chorismate + Orthophosphate (R01714, EC 4.2.3.5). Catalysed by chorismate synthase: aroC (MCHIJ_42210).

Glyoxylate cycle (module M00012, complete in this genome)
1) Acetyl-CoA + Oxaloacetate <=> Citrate. Reaction R00351 (MCHIJ_22690, gltA, gltA1), as in step 1 of module M00009.
2) Citrate <=> cis-Aconitate. Reaction R01325 (acnA), as in step 2 of module M00009.
3) cis-Aconitate <=> Isocitrate. Reaction R01900 (acnA), as in step 2 of module M00009.
4) Isocitrate <=> Glyoxylate. Isocitrate <=> Succinate + Glyoxylate (R00479, EC 4.1.3.1). Catalysed by isocitrate/methylisocitrate lyase: aceA_1, aceA_2.
5) Acetyl-CoA + Glyoxylate <=> (S)-Malate. (S)-Malate + CoA <=> Acetyl-CoA + H2O + Glyoxylate (R00472, EC 2.3.3.9). Catalysed by malate synthase: glcB (MCHIJ_37600).
6) (S)-Malate <=> Oxaloacetate. Reaction R00342 (mdh), as in step 10 of module M00009.

Adenine ribonucleotide degradation, AMP => Urate (module M00958, complete in this genome)
1) AMP <=> IMP. Reaction R00181. No gene is listed for this step.
2) IMP <=> Inosine. IMP + H2O <=> Inosine + Orthophosphate (R01126, EC 3.1.3.5). Catalysed by 5'-nucleotidase: MCHIJ_08130; 5'/3'-nucleotidase: surE (MCHIJ_13650).
3) From the substrate of step 1: AMP <=> Adenosine. AMP + H2O <=> Adenosine + Orthophosphate (R00183, EC 3.1.3.5). Catalysed by 5'-nucleotidase: MCHIJ_08130; 5'/3'-nucleotidase: surE.
4) Adenosine <=> Inosine. Adenosine + H2O <=> Inosine + Ammonia (R01560, EC 3.5.4.4). Catalysed by adenosine deaminase: add (MCHIJ_51360); purine-nucleoside/S-methyl-5'-thioadenosine phosphorylase / adenosine deaminase: MCHIJ_34750.
5) Inosine <=> Hypoxanthine. Inosine + Orthophosphate <=> Hypoxanthine + alpha-D-Ribose 1-phosphate (R01863, EC 2.4.2.1). Catalysed by purine-nucleoside phosphorylase: punA (MCHIJ_51290); purine-nucleoside/S-methyl-5'-thioadenosine phosphorylase / adenosine deaminase: MCHIJ_34750.
6) Hypoxanthine <=> Xanthine. Hypoxanthine + NAD+ + H2O <=> Xanthine + NADH + H+ (R01768, EC 1.17.1.4). Catalysed by xanthine dehydrogenase YagR molybdenum-binding subunit: MCHIJ_32540; xanthine dehydrogenase YagS FAD-binding subunit: MCHIJ_32550; xanthine dehydrogenase YagT iron-sulfur-binding subunit: MCHIJ_32560.
7) Xanthine <=> Urate. Xanthine + NAD+ + H2O <=> Urate + NADH + H+ (R02103, EC 1.17.1.4). Catalysed by xanthine dehydrogenase YagR molybdenum-binding subunit: MCHIJ_32540; xanthine dehydrogenase YagS FAD-binding subunit: MCHIJ_32550; xanthine dehydrogenase YagT iron-sulfur-binding subunit: MCHIJ_32560.

Ornithine-ammonia cycle (module M00978, complete in this genome)
1) Ammonia <=> L-Glutamine. ATP + L-Glutamate + Ammonia <=> ADP + Orthophosphate + L-Glutamine (R00253, EC 6.3.1.2). Catalysed by glutamine synthetase: glnA_1 (MCHIJ_34010), glnA_2 (MCHIJ_34100).
2) L-Glutamine <=> Carbamoyl phosphate. 2 ATP + L-Glutamine + HCO3- + H2O <=> 2 ADP + Orthophosphate + L-Glutamate + Carbamoyl phosphate (R00575, EC 6.3.5.5). Catalysed by carbamoyl-phosphate synthase large subunit: carB (MCHIJ_42030); carbamoyl-phosphate synthase small subunit: carA (MCHIJ_42040).
3) Carbamoyl phosphate <=> L-Citrulline. Carbamoyl phosphate + L-Ornithine <=> Orthophosphate + L-Citrulline (R01398, EC 2.1.3.3). Catalysed by ornithine carbamoyltransferase: argF (MCHIJ_35920).
4) L-Citrulline <=> N-(L-Arginino)succinate. ATP + L-Citrulline + L-Aspartate <=> AMP + Diphosphate + N-(L-Arginino)succinate (R01954, EC 6.3.4.5). Catalysed by argininosuccinate synthase: argG (MCHIJ_35940).
5) N-(L-Arginino)succinate <=> L-Arginine. N-(L-Arginino)succinate <=> Fumarate + L-Arginine (R01086, EC 4.3.2.1). Catalysed by argininosuccinate lyase: argH (MCHIJ_35950).
6) L-Arginine <=> CO2 + Ammonia. L-Arginine + 2 H2O <=> L-Ornithine + CO2 + 2 Ammonia (R13308, EC 3.5.3.27). Catalysed by arginine dihydrolase: MCHIJ_01270.

Ornithine biosynthesis, glutamate => ornithine (module M00028, complete in this genome)
1) L-Glutamate <=> N-Acetyl-L-glutamate. Acetyl-CoA + L-Glutamate <=> CoA + N-Acetyl-L-glutamate (R00259, EC 2.3.1.1). Catalysed by amino-acid N-acetyltransferase: MCHIJ_44150; glutamate N-acetyltransferase / amino-acid N-acetyltransferase: argJ (MCHIJ_35890); N-acetylglutamate synthase: MCHIJ_04430.
2) N-Acetyl-L-glutamate <=> N-Acetyl-L-glutamate 5-phosphate. ATP + N-Acetyl-L-glutamate <=> ADP + N-Acetyl-L-glutamate 5-phosphate (R02649, EC 2.7.2.8). Catalysed by acetylglutamate kinase: argB (MCHIJ_35900).
3) N-Acetyl-L-glutamate 5-phosphate <=> N-Acetyl-L-glutamate 5-semialdehyde. N-Acetyl-L-glutamate 5-semialdehyde + Orthophosphate + NADP+ <=> N-Acetyl-L-glutamate 5-phosphate + NADPH + H+ (R03443, EC 1.2.1.38). Catalysed by N-acetyl-gamma-glutamyl-phosphate reductase: argC (MCHIJ_35880).
4) N-Acetyl-L-glutamate 5-semialdehyde <=> N-Acetylornithine. N-Acetylornithine + 2-Oxoglutarate <=> N-Acetyl-L-glutamate 5-semialdehyde + L-Glutamate (R02283, EC 2.6.1.11). Catalysed by acetylornithine/N-succinyldiaminopimelate aminotransferase: argD.
5) N-Acetylornithine <=> L-Ornithine. N-Acetylornithine + L-Glutamate <=> L-Ornithine + N-Acetyl-L-glutamate (R02282, EC 2.3.1.35). Catalysed by glutamate N-acetyltransferase / amino-acid N-acetyltransferase: argJ.

Guanine ribonucleotide biosynthesis, IMP => GDP,GTP (module M00050, complete in this genome)
1) IMP <=> Xanthosine 5'-phosphate. IMP + NAD+ + H2O <=> Xanthosine 5'-phosphate + NADH + H+ (R01130, EC 1.1.1.205). Catalysed by IMP dehydrogenase: MCHIJ_51930, guaB (MCHIJ_51940).
2) Xanthosine 5'-phosphate <=> GMP. ATP + Xanthosine 5'-phosphate + Ammonia <=> AMP + Diphosphate + GMP (R01230, EC 6.3.5.2). Catalysed by GMP synthase (glutamine-hydrolysing): guaA (MCHIJ_51910). Alternatively: ATP + Xanthosine 5'-phosphate + L-Glutamine + H2O <=> AMP + Diphosphate + GMP + L-Glutamate (R01231, EC 6.3.5.2). Catalysed by GMP synthase (glutamine-hydrolysing): guaA.
3) GMP <=> GDP. ATP + GMP <=> ADP + GDP (R00332, EC 2.7.4.8). Catalysed by guanylate kinase: gmk (MCHIJ_42000).
4) GDP <=> GTP. ATP + GDP <=> ADP + GTP (R00330, EC 2.7.4.6). Catalysed by nucleoside-diphosphate kinase: ndkA.

Pyrimidine ribonucleotide biosynthesis, UMP => UDP/UTP,CDP/CTP (module M00052, complete in this genome)
1) UMP <=> UDP. ATP + UMP <=> ADP + UDP (R00158, EC 2.7.4.22). Catalysed by uridylate kinase: pyrH (MCHIJ_45120).
2) UDP <=> UTP. ATP + UDP <=> ADP + UTP (R00156, EC 2.7.4.6). Catalysed by nucleoside-diphosphate kinase: ndkA.
3) UTP <=> CTP. ATP + UTP + Ammonia <=> ADP + Orthophosphate + CTP (R00571, EC 6.3.4.2). Catalysed by CTP synthase: pyrG (MCHIJ_36220). Alternatively: ATP + UTP + L-Glutamine + H2O <=> ADP + Orthophosphate + CTP + L-Glutamate (R00573, EC 6.3.4.2). Catalysed by CTP synthase: pyrG.
4) CTP <=> CDP. ATP + CDP <=> ADP + CTP (R00570, EC 2.7.4.6). Catalysed by nucleoside-diphosphate kinase: ndkA.

Ectoine biosynthesis, aspartate => ectoine (module M00033, complete in this genome)
1) L-Aspartate <=> 4-Phospho-L-aspartate. Reaction R00480 (ask), as in step 1 of module M00016.
2) 4-Phospho-L-aspartate <=> L-Aspartate 4-semialdehyde. Reaction R02291 (asd), as in step 2 of module M00016.
3) L-Aspartate 4-semialdehyde <=> L-2,4-Diaminobutanoate. L-Glutamate + L-Aspartate 4-semialdehyde <=> 2-Oxoglutarate + L-2,4-Diaminobutanoate (R06977, EC 2.6.1.76). Catalysed by diaminobutyrate-2-oxoglutarate transaminase: ectB (MCHIJ_24900).
4) L-2,4-Diaminobutanoate <=> N(gamma)-Acetyldiaminobutyrate. L-2,4-Diaminobutanoate + Acetyl-CoA <=> N(gamma)-Acetyldiaminobutyrate + CoA (R06978, EC 2.3.1.178). Catalysed by L-2,4-diaminobutyric acid acetyltransferase: ectA (MCHIJ_24890).
5) N(gamma)-Acetyldiaminobutyrate <=> Ectoine. N(gamma)-Acetyldiaminobutyrate <=> H2O + Ectoine (R06979, EC 4.2.1.108). Catalysed by L-ectoine synthase: ectC (MCHIJ_24910).

NAD biosynthesis, aspartate => quinolinate => NAD (module M00115, complete in this genome)
1) L-Aspartate <=> Iminoaspartate. L-Aspartate + Oxygen <=> Iminoaspartate + Hydrogen peroxide (R00481, EC 1.4.3.16). Catalysed by L-aspartate oxidase: nadB (MCHIJ_40560).
2) Iminoaspartate <=> Quinolinate. Quinolinate + 2 H2O + Orthophosphate <=> Iminoaspartate + Glycerone phosphate (R04292, EC 2.5.1.72). Catalysed by quinolinate synthase: nadA (MCHIJ_40570).
3) Quinolinate <=> Nicotinate D-ribonucleotide. Nicotinate D-ribonucleotide + Diphosphate + CO2 <=> Quinolinate + 5-Phospho-alpha-D-ribose 1-diphosphate (R03348, EC 2.4.2.19). Catalysed by nicotinate-nucleotide pyrophosphorylase (carboxylating): nadC (MCHIJ_40550).
4) Nicotinate D-ribonucleotide <=> Deamino-NAD+. ATP + Nicotinate D-ribonucleotide <=> Diphosphate + Deamino-NAD+ (R03005, EC 2.7.7.18). Catalysed by nicotinate-nucleotide adenylyltransferase: nadD (MCHIJ_31210).
5) Deamino-NAD+ <=> NAD+. ATP + Deamino-NAD+ + L-Glutamine + H2O <=> AMP + Diphosphate + NAD+ + L-Glutamate (R00257, EC 6.3.5.1). Catalysed by NAD+ synthase (glutamine-hydrolysing): nadE (MCHIJ_31160).

Coenzyme A biosynthesis, pantothenate => CoA (module M00120, complete in this genome)
1) Pantothenate <=> D-4'-Phosphopantothenate. ATP + Pantothenate <=> ADP + D-4'-Phosphopantothenate (R03018, EC 2.7.1.33). Catalysed by type I pantothenate kinase: coaA (MCHIJ_25260); type III pantothenate kinase: coaX (MCHIJ_18900).
2) D-4'-Phosphopantothenate <=> (R)-4'-Phosphopantothenoyl-L-cysteine. CTP + D-4'-Phosphopantothenate + L-Cysteine <=> CMP + Diphosphate + (R)-4'-Phosphopantothenoyl-L-cysteine (R04231, EC 6.3.2.5). Catalysed by phosphopantothenoylcysteine decarboxylase / phosphopantothenate---cysteine ligase: coaBC (MCHIJ_41980).
3) (R)-4'-Phosphopantothenoyl-L-cysteine <=> Pantetheine 4'-phosphate. (R)-4'-Phosphopantothenoyl-L-cysteine <=> Pantetheine 4'-phosphate + CO2 (R03269, EC 4.1.1.36). Catalysed by phosphopantothenoylcysteine decarboxylase / phosphopantothenate---cysteine ligase: coaBC.
4) Pantetheine 4'-phosphate <=> Dephospho-CoA. ATP + Pantetheine 4'-phosphate <=> Diphosphate + Dephospho-CoA (R03035, EC 2.7.7.3). Catalysed by pantetheine-phosphate adenylyltransferase: coaD (MCHIJ_45620).
5) Dephospho-CoA <=> CoA. ATP + Dephospho-CoA <=> ADP + CoA (R00130, EC 2.7.1.24). Catalysed by dephospho-CoA kinase: coaE (MCHIJ_35460).

Biotin biosynthesis, pimeloyl-ACP/CoA => biotin (module M00123, complete in this genome)
1) Pimeloyl-[acyl-carrier protein] <=> 8-Amino-7-oxononanoate. Pimeloyl-[acyl-carrier protein] + L-Alanine <=> 8-Amino-7-oxononanoate + Acyl-carrier protein + CO2 (R10124, EC 2.3.1.47). Catalysed by 8-amino-7-oxononanoate synthase: bioF (MCHIJ_40660).
2) New starting compound: Pimeloyl-CoA <=> 8-Amino-7-oxononanoate. Pimeloyl-CoA + L-Alanine <=> 8-Amino-7-oxononanoate + CoA + CO2 (R03210, EC 2.3.1.47). Catalysed by 8-amino-7-oxononanoate synthase: bioF.
3) 8-Amino-7-oxononanoate <=> 7,8-Diaminononanoate. S-Adenosyl-L-methionine + 8-Amino-7-oxononanoate <=> S-Adenosyl-4-methylthio-2-oxobutanoate + 7,8-Diaminononanoate (R03231, EC 2.6.1.62). Catalysed by adenosylmethionine---8-amino-7-oxononanoate aminotransferase: bioA (MCHIJ_40670).
4) 7,8-Diaminononanoate <=> Dethiobiotin. ATP + 7,8-Diaminononanoate + CO2 <=> ADP + Orthophosphate + Dethiobiotin (R03182, EC 6.3.3.3). Catalysed by dethiobiotin synthetase: bioD (MCHIJ_40650).
5) Dethiobiotin <=> Biotin. Dethiobiotin + Sulfur donor + 2 S-Adenosyl-L-methionine + 2 e- + 2 H+ <=> Biotin + 2 L-Methionine + 2 5'-Deoxyadenosine (R01078, EC 2.8.1.6). Catalysed by biotin synthase: bioB (MCHIJ_40620).

Assimilatory sulfate reduction, sulfate => H2S (module M00176, complete in this genome)
1) Sulfate <=> Adenylyl sulfate. ATP + Sulfate <=> Diphosphate + Adenylyl sulfate (R00529, EC 2.7.7.4). Catalysed by bifunctional enzyme CysN/CysC: cysNC (MCHIJ_27500); sulfate adenylyltransferase subunit 2: cysD (MCHIJ_27490).
2) Adenylyl sulfate <=> 3'-Phosphoadenylyl sulfate. ATP + Adenylyl sulfate <=> ADP + 3'-Phosphoadenylyl sulfate (R00509, EC 2.7.1.25). Catalysed by bifunctional enzyme CysN/CysC: cysNC.
3) 3'-Phosphoadenylyl sulfate <=> Sulfite. Thioredoxin + 3'-Phosphoadenylyl sulfate <=> Thioredoxin disulfide + Sulfite + Adenosine 3',5'-bisphosphate (R02021, EC 1.8.4.8). Catalysed by phosphoadenosine phosphosulfate reductase: cysH (MCHIJ_31500).
4) Sulfite <=> Hydrogen sulfide. Hydrogen sulfide + 3 NADP+ + 3 H2O <=> Sulfite + 3 NADPH + 3 H+ (R00858, EC 1.8.1.2). Catalysed by sulfite reductase (NADPH) flavoprotein alpha-component: MCHIJ_34850, MCHIJ_45430. Alternatively: Hydrogen sulfide + 6 Oxidized ferredoxin + 3 H2O <=> Sulfite + 6 Reduced ferredoxin + 6 H+ (R00859, EC 1.8.7.1). Catalysed by sulfite reductase (ferredoxin): MCHIJ_31510.

Ergothioneine biosynthesis, bacteria, histidine => ergothioneine (module M01062, complete in this genome)
1) L-Glutamate + L-Cysteine <=> gamma-L-Glutamyl-L-cysteine. ATP + L-Glutamate + L-Cysteine <=> ADP + Orthophosphate + gamma-L-Glutamyl-L-cysteine (R00894, EC 6.3.2.2). Catalysed by glutamate---cysteine ligase: egtA (MCHIJ_17950); glutamate---cysteine ligase / carboxylate-amine ligase: MCHIJ_04380, MCHIJ_13760.
2) New starting compound: L-Histidine <=> Hercynine. L-Histidine + 3 S-Adenosyl-L-methionine + H+ <=> Hercynine + 3 S-Adenosyl-L-homocysteine (R01169, EC 2.1.1.44). Catalysed by L-histidine Nalpha-methyltransferase: egtD (MCHIJ_17980).
3) gamma-L-Glutamyl-L-cysteine + Hercynine <=> gamma-L-Glutamyl-S-(hercyn-2-yl)-L-cysteine S-oxide. Hercynine + gamma-L-Glutamyl-L-cysteine + Oxygen <=> gamma-L-Glutamyl-S-(hercyn-2-yl)-L-cysteine S-oxide + H2O (R11013, EC 1.14.99.50). Catalysed by gamma-glutamyl hercynylcysteine S-oxide synthase: egtB (MCHIJ_17960).
4) gamma-L-Glutamyl-S-(hercyn-2-yl)-L-cysteine S-oxide <=> S-(Hercyn-2-yl)-L-cysteine S-oxide. gamma-L-Glutamyl-S-(hercyn-2-yl)-L-cysteine S-oxide + H2O <=> S-(Hercyn-2-yl)-L-cysteine S-oxide + L-Glutamate (R11021, EC 3.5.1.118). Catalysed by gamma-glutamyl hercynylcysteine S-oxide hydrolase: egtC (MCHIJ_17970).
5) S-(Hercyn-2-yl)-L-cysteine S-oxide <=> Ergothioneine. S-(Hercyn-2-yl)-L-cysteine S-oxide + Reduced acceptor <=> Ergothioneine + Pyruvate + Ammonia + Acceptor (R11023, EC 4.4.1.36). Catalysed by hercynylcysteine S-oxide lyase: egtE (MCHIJ_17990).

Galactofuranan biosynthesis, decaprenyl phosphate + UDP-GlcNAc (+ dTDP-Rha/UDP-Galf) => GL-5 (module M00888, complete in this genome)
1) Decaprenol phosphate + UDP-N-acetyl-D-glucosamine <=> GlcNAc-pyrophosphoryldecaprenol. UDP-N-acetyl-D-glucosamine + Decaprenol phosphate <=> UMP + GlcNAc-pyrophosphoryldecaprenol (R12075, EC 2.7.8.35). Catalysed by UDP-GlcNAc:undecaprenyl-phosphate/decaprenyl-phosphate GlcNAc-1-phosphate transferase: wecA (MCHIJ_28010).
2) GlcNAc-pyrophosphoryldecaprenol + dTDP-L-rhamnose <=> Rhamnosyl-N-acetyl-glucosaminyl-decaprenyl diphosphate. dTDP-L-rhamnose + GlcNAc-pyrophosphoryldecaprenol <=> dTDP + Rhamnosyl-N-acetyl-glucosaminyl-decaprenyl diphosphate (R12077, EC 2.4.1.289). Catalysed by N-acetylglucosaminyl-diphospho-decaprenol L-rhamnosyltransferase: wbbL (MCHIJ_50240).
3) Rhamnosyl-N-acetyl-glucosaminyl-decaprenyl diphosphate + UDP-alpha-D-galactofuranose <=> Glycolipid 3. UDP-alpha-D-galactofuranose + Rhamnosyl-N-acetyl-glucosaminyl-decaprenyl diphosphate <=> UDP + Glycolipid 3 (R12078, EC 2.4.1.287). Catalysed by rhamnopyranosyl-N-acetylglucosaminyl-diphospho-decaprenol beta-1,3/1,4-galactofuranosyltransferase: glfT1 (MCHIJ_16880).
4) Glycolipid 3 <=> Glycolipid 4. UDP-alpha-D-galactofuranose + Glycolipid 3 <=> UDP + Glycolipid 4 (R12079, EC 2.4.1.287). Catalysed by rhamnopyranosyl-N-acetylglucosaminyl-diphospho-decaprenol beta-1,3/1,4-galactofuranosyltransferase: glfT1.
5) Glycolipid 4 <=> Glycolipid 5. UDP-alpha-D-galactofuranose + Glycolipid 4 <=> UDP + Glycolipid 5 (R12080, EC 2.4.1.288). Catalysed by galactofuranosylgalactofuranosylrhamnosyl-N-acetylglucosaminyl-diphospho-decaprenol beta-1,5/1,6-galactofuranosyltransferase: glfT2 (MCHIJ_16470).

GABA (gamma-Aminobutyrate) shunt (module M00027, complete in this genome)
1) L-Glutamate <=> 4-Aminobutanoate. L-Glutamate <=> 4-Aminobutanoate + CO2 (R00261, EC 4.1.1.15). Catalysed by glutamate decarboxylase: gadB (MCHIJ_52160).
2) 4-Aminobutanoate <=> Succinate semialdehyde. 4-Aminobutanoate + 2-Oxoglutarate <=> Succinate semialdehyde + L-Glutamate (R01648, EC 2.6.1.19). Catalysed by 4-aminobutyrate aminotransferase / (S)-3-amino-2-methylpropionate transaminase / 5-aminovalerate transaminase: gabT (MCHIJ_42910).
3) Succinate semialdehyde <=> Succinate. Succinate semialdehyde + NAD+ + H2O <=> Succinate + NADH + H+ (R00713, EC 1.2.1.16). Catalysed by succinate-semialdehyde dehydrogenase / glutarate-semialdehyde dehydrogenase: MCHIJ_23350, MCHIJ_43140. Alternatively: Succinate semialdehyde + NADP+ + H2O <=> Succinate + NADPH + H+ (R00714, EC 1.2.1.16, 1.2.1.79). Catalysed by succinate-semialdehyde dehydrogenase / glutarate-semialdehyde dehydrogenase: MCHIJ_23350, MCHIJ_43140.

Methionine degradation (module M00035, complete in this genome)
1) L-Methionine <=> S-Adenosyl-L-methionine. Orthophosphate + Diphosphate + S-Adenosyl-L-methionine <=> ATP + L-Methionine + H2O (R00177, EC 2.5.1.6). Catalysed by S-adenosylmethionine synthetase: metK (MCHIJ_41970).
2) S-Adenosyl-L-methionine <=> S-Adenosyl-L-homocysteine. S-Adenosyl-L-methionine + DNA cytosine <=> S-Adenosyl-L-homocysteine + 5-Methylcytosine in DNA (R04858, EC 2.1.1.37). Catalysed by DNA (cytosine-5)-methyltransferase 1: ydiP (MCHIJ_27870), MCHIJ_32610.
3) S-Adenosyl-L-homocysteine <=> L-Homocysteine. S-Adenosyl-L-homocysteine + H2O <=> Adenosine + L-Homocysteine (R00192, EC 3.13.2.1). Catalysed by adenosylhomocysteinase: ahcY (MCHIJ_50070).
4) L-Serine + L-Homocysteine <=> L-Cystathionine. L-Serine + L-Homocysteine <=> L-Cystathionine + H2O (R01290, EC 4.2.1.22). Catalysed by cystathionine beta-synthase: MCHIJ_25120.

Adenine ribonucleotide biosynthesis, IMP => ADP,ATP (module M00049, complete in this genome)
1) IMP <=> N6-(1,2-Dicarboxyethyl)-AMP. GTP + IMP + L-Aspartate <=> GDP + Orthophosphate + N6-(1,2-Dicarboxyethyl)-AMP (R01135, EC 6.3.4.4). Catalysed by adenylosuccinate synthase: purA (MCHIJ_04930).
2) N6-(1,2-Dicarboxyethyl)-AMP <=> AMP. N6-(1,2-Dicarboxyethyl)-AMP <=> Fumarate + AMP (R01083, EC 4.3.2.2). Catalysed by adenylosuccinate lyase: purB (MCHIJ_21430).
3) AMP <=> ADP. ATP + AMP <=> 2 ADP (R00127, EC 2.7.4.3). Catalysed by adenylate kinase: adk (MCHIJ_00770).
4) ADP <=> ATP. ATP + NDP <=> ADP + Nucleoside triphosphate (R00331, EC 2.7.4.6). Catalysed by nucleoside-diphosphate kinase: ndkA.

UDP-Glc biosynthesis, Glc => UDP-Glc (module M00549, complete in this genome)
1) alpha-D-Glucose <=> alpha-D-Glucose 6-phosphate. Reaction R01786 (MCHIJ_01500), as in step 1 of module M00001. Alternatively: Reaction R02189 (MCHIJ_43690), as in step 1 of module M00001.
2) alpha-D-Glucose 6-phosphate <=> D-Glucose 1-phosphate. D-Glucose 1-phosphate <=> alpha-D-Glucose 6-phosphate (R00959, EC 5.4.2.2). Catalysed by phosphoglucomutase: pgm (MCHIJ_47780).
3) D-Glucose 1-phosphate <=> UDP-glucose. UTP + D-Glucose 1-phosphate <=> Diphosphate + UDP-glucose (R00289, EC 2.7.7.9). Catalysed by UTP--glucose-1-phosphate uridylyltransferase: galU (MCHIJ_23760).

Glycine cleavage system (module M00621, complete in this genome)
1) Glycine + Lipoylprotein <=> [Protein]-S8-aminomethyldihydrolipoyllysine + CO2 (R03425, EC 1.4.4.2). Catalysed by glycine cleavage system P protein (glycine dehydrogenase): gcvP (MCHIJ_37580).
2) [Protein]-S8-aminomethyldihydrolipoyllysine + Tetrahydrofolate <=> Dihydrolipoylprotein + 5,10-Methylenetetrahydrofolate + Ammonia (R04125, EC 2.1.2.10). Catalysed by glycine cleavage system T protein (aminomethyltransferase): gcvT (MCHIJ_34210).
3) Dihydrolipoylprotein <=> Lipoylprotein. Dihydrolipoylprotein + NAD+ <=> Lipoylprotein + NADH + H+ (R03815, EC 1.8.1.4). Catalysed by dihydrolipoyl dehydrogenase: lpdA.
4) From the substrate of step 2: Glycine + Tetrahydrofolate <=> Ammonia + 5,10-Methylenetetrahydrofolate. Glycine + Tetrahydrofolate + NAD+ <=> 5,10-Methylenetetrahydrofolate + Ammonia + CO2 + NADH + H+ (R01221, EC 1.4.1.27). Catalysed by glycine cleavage system P protein (glycine dehydrogenase): gcvP; dihydrolipoyl dehydrogenase: lpdA; glycine cleavage system T protein (aminomethyltransferase): gcvT; glycine cleavage system H protein: gcvH (MCHIJ_37520).

Leucine biosynthesis, 2-oxoisovalerate => 2-oxoisocaproate (module M00432, complete in this genome)
1) 3-Methyl-2-oxobutanoic acid + Acetyl-CoA <=> alpha-Isopropylmalate. alpha-Isopropylmalate + CoA <=> Acetyl-CoA + 3-Methyl-2-oxobutanoic acid + H2O (R01213, EC 2.3.3.13). Catalysed by 2-isopropylmalate synthase: leuA (MCHIJ_17730).
2) alpha-Isopropylmalate => (2R,3S)-3-Isopropylmalate. alpha-Isopropylmalate <=> 2-Isopropylmaleate + H2O (R03968, EC 4.2.1.33). Catalysed by 3-isopropylmalate/(R)-2-methylmalate dehydratase large subunit: leuC (MCHIJ_45890); 3-isopropylmalate/(R)-2-methylmalate dehydratase small subunit: leuD (MCHIJ_45880). Then: (2R,3S)-3-Isopropylmalate <=> 2-Isopropylmaleate + H2O (R04001, EC 4.2.1.33). Catalysed by 3-isopropylmalate/(R)-2-methylmalate dehydratase large subunit: leuC; 3-isopropylmalate/(R)-2-methylmalate dehydratase small subunit: leuD.
